One subsystem of Treponema_bryantii_NK4A124_[TrebryNK4A124_FD] (thh32/MiMiC2), a genome-scale metabolic model of Treponema bryantii NK4A124: 4 reactions and 2 genes.

1. dTDPglucose 4,6-hydro-lyase, EC 4.2.1.46
   dTDPglucose -> H2O + dTDP-4-oxo-6-deoxy-D-glucose  (cytosol)
   Genes: scaffold00001_79259_78165
   KEGG R06513; MetaNetX MNXR104761

2. dTDP-4-acetamido-4,6-dideoxy-D-glucose:2-oxoglutarate aminotransferase, EC 2.6.1.33
   H+ + 2-Oxoglutarate + CoA + dTDP-4-acetamido-4,6-dideoxy-D-glucose <-> L-Glutamate + Acetyl-CoA + dTDP-4-oxo-6-deoxy-D-glucose  (cytosol)
   Genes: scaffold00008_167303_166116
   KEGG R02772; MetaNetX MNXR107717

3. dTDP-4-amino-4,6-dideoxy-D-glucose:2-oxoglutarate aminotransferase, EC 2.6.1.33
   2-Oxoglutarate + dTDP-4-amino-4,6-dideoxy-D-glucose <-> L-Glutamate + dTDP-4-oxo-6-deoxy-D-glucose  (cytosol)
   Genes: scaffold00008_167303_166116
   KEGG R02773; MetaNetX MNXR107718

4. dTDP-4-amino-4,6-dideoxy-D-galactose:2-oxoglutarate aminotransferase, EC 2.6.1.33
   2-Oxoglutarate + dTDP-4-amino-4,6-dideoxy-D-galactose <-> L-Glutamate + dTDP-4-oxo-6-deoxy-D-glucose  (cytosol)
   Genes: scaffold00008_167303_166116
   KEGG R04438; MetaNetX MNXR104758

Genes: scaffold00001_79259_78165, scaffold00008_167303_166116

Subsystem: dTDP-D-desosamine biosynthesis